Lactobacillus saerimneri 30a (Tjmoutinho/Lactobacillus): Fructose and mannose metabolism
Organism: Ligilactobacillus saerimneri 30a
5 reactions and 4 genes.
The model file names no subsystems; reactions are grouped by the subsystem or pathway that their identifiers have in BiGG, VMH, KEGG or MetaCyc, so a group may be only a fragment of its pathway.

reaction | equation | compartment | EC | gene rule | PMID
rxn02262_c: ATP:6-deoxy-L-galactose 1-phosphotransferase | ATP + L-Fucose ⇌ ADP + H+ + L-Fucose 1-phosphate | cytosol | 2.7.1.52 | 1227363_._6_._peg_._160 | -
rxn00627_c: ATP:D-fructose 1-phosphotransferase | ATP + D-Fructose ⇌ ADP + H+ + D-fructose-1-phosphate | cytosol | 2.7.1.3 | 1227363_._6_._peg_._108 | -
rxn01492_c: ATP:D-fructose-1-phosphate 6-phosphotransferase | ATP + D-fructose-1-phosphate ⇌ ADP + H+ + D-fructose-1,6-bisphosphate | cytosol | 2.7.1.56 | 1227363_._6_._peg_._160 | -
rxn01870_c: D-Fructose 1-phosphate D-glyceraldehyde-3-phosphate-lyase | D-fructose-1-phosphate ⇌ Glycerone-phosphate + D-Glyceraldehyde | cytosol | 4.1.2.13 | 1227363_._6_._peg_._15 | -
rxn00780_c: ATP:D-glyceraldehyde 3-phosphotransferase | ATP + D-Glyceraldehyde ⇌ ADP + H+ + Glyceraldehyde3-phosphate | cytosol | 2.7.1.28 | 1227363_._6_._peg_._920 | -

Genes: 1227363_._6_._peg_._920, 1227363_._6_._peg_._160, 1227363_._6_._peg_._108, 1227363_._6_._peg_._15